Folate biosynthesis in Bacteroidales bacterium UBA3672
Subsystem of 1950496.0 (lanl/friendlyNets), a genome-scale metabolic model of Bacteroidales bacterium UBA3672. It holds 13 reactions and 11 genes.
The model file names no subsystems; reactions are grouped by the subsystem or pathway that their identifiers have in BiGG, VMH, KEGG or MetaCyc, so a group may be only a fragment of its pathway.

reaction | equation | compartment | EC | gene rule | PMID
rxn01313_c0: 5,6,7,8-tetrahydrobiopterin:NAD+ oxidoreductase | Dihydrobiopterin + NADH + H+ <=> Tetrahydrobiopterin + NAD | cytosol | 1.5.1.34, 1.6.99.7 | MDA3823932.1 | -
rxn01314_c0: 5,6,7,8-tetrahydrobiopterin:NADP+ oxidoreductase | NADPH + H+ + Dihydrobiopterin <=> NADP + Tetrahydrobiopterin | cytosol | 1.5.1.34 | MDA3823932.1 | -
rxn01257_c0: chorismate:L-glutamine aminotransferase | L-Glutamine + Chorismate <=> ADC + L-Glutamate | cytosol | 2.6.1.85 | MDA3824210.1 | -
rxn00302_c0: GTP 8,9-hydrolase | H2O + GTP => Formamidopyrimidine nucleoside triphosphate | cytosol | 3.5.4.16 | MDA3822970.1 | -
rxn03419_c0: formamidopyrimidine nucleoside triphosphate amidohydrolase | Formamidopyrimidine nucleoside triphosphate + H2O <=> 2,5-Diaminopyrimidine nucleoside triphosphate + Formate + H+ | cytosol | 3.5.4.16 | MDA3822970.1 | -
rxn03421_c0: 2,5-Diaminopyrimidine nucleoside triphosphate mutase | 2,5-Diaminopyrimidine nucleoside triphosphate <=> 2,5-Diamino-6-(5'-triphosphoryl-3',4'-trihydroxy-2'-oxopentyl)- amino-4-oxopyrimidine | cytosol | 3.5.4.16 | MDA3822970.1 or MDA3822086.1 | -
rxn03174_c0: 2-Amino-4-hydroxy-6-(erythro-1,2,3-trihydroxypropyl) dihydropteridine triphosphate hydrolase | 2,5-Diamino-6-(5'-triphosphoryl-3',4'-trihydroxy-2'-oxopentyl)- amino-4-oxopyrimidine => 7,8-Dihydroneopterin 3'-triphosphate + H2O | cytosol | 3.5.4.16 | MDA3823194.1 or MDA3822970.1 | -
rxn02986_c0: 2-amino-4-hydroxy-6-(erythro-1,2,3-trihydroxypropyl) dihydropteridine triphosphate lyase | 7,8-Dihydroneopterin 3'-triphosphate <=> 6-Pyruvoyltetrahydropterin + Triphosphate | cytosol | 4.2.3.12 | MDA3822946.1 | -
rxn03167_c0: 2-Amino-4-hydroxy-6-(erythro-1,2,3-trihydroxypropyl) dihydropteridine triphosphate phosphohydrolase (alkaline optimum) | 3 H2O + 7,8-Dihydroneopterin 3'-triphosphate => 3 Phosphate + 3 H+ + Dihydroneopterin | cytosol | 3.1.3.1 | MDA3821247.1 or MDA3823014.1 | -
rxn02504_c0: 2-amino-4-hydroxy-6-(D-erythro-1,2,3-trihydroxypropyl)-7,8-dihydropteridine glycolaldehyde-lyase | Dihydroneopterin <=> Glycolaldehyde + 6-hydroxymethyl dihydropterin | cytosol | 4.1.2.25 | MDA3821594.1 | -
rxn02503_c0: ATP:2-amino-4-hydroxy-6-hydroxymethyl-7,8-dihydropteridine 6'-pyrophosphotransferase | ATP + 6-hydroxymethyl dihydropterin => AMP + H+ + 2-Amino-4-hydroxy-6-hydroxymethyl-7-8-dihydropteridinediphosphate | cytosol | 2.7.6.3 | MDA3822023.1 | -
rxn02201_c0: 2-amino-4-hydroxy-6-hydroxymethyl-7,8-dihydropteridine-diphosphate:4-aminobenzoate 2-amino-4-hydroxydihydropteridine-6-methenyltransferase | ABEE + 2-Amino-4-hydroxy-6-hydroxymethyl-7-8-dihydropteridinediphosphate => PPi + H+ + Dihydropteroate | cytosol | 2.5.1.15 | MDA3822858.1 or MDA3822023.1 | -
rxn02200_c0: 2-amino-4-hydroxy-6-hydroxymethyl-7,8-dihydropteridine:4-aminobenzoate 2-amino-4-hydroxydihydropteridine-6-methenyltransferase | ABEE + 6-hydroxymethyl dihydropterin <=> H2O + Dihydropteroate | cytosol | 2.5.1.15 | MDA3822858.1 or MDA3822023.1 | -

Genes: MDA3822858.1, MDA3822023.1, MDA3821594.1, MDA3823194.1, MDA3822970.1, MDA3822086.1, MDA3822946.1, MDA3821247.1, MDA3823014.1, MDA3823932.1, MDA3824210.1